Achromobacter xylosoxidans GCA_010815595.1 (cristalzucsd/Achromobacter_xylosoxidans): Glutamate metabolism
Organism: Achromobacter xylosoxidans
6 reactions and 12 genes.
The model file names no subsystems; reactions are grouped by the subsystem or pathway that their identifiers have in BiGG, VMH, KEGG or MetaCyc, so a group may be only a fragment of its pathway.

1. Glutaminase, EC 6.3.5.2, 4.3.3.6, 6.3.5.5, 1.4.7.1, 6.3.5.4, 3.5.1.2, 6.3.4.2, 1.4.1.13, 3.5.1.38
   H2O + L-Glutamine => Ammonium + L-Glutamate  (periplasm)
   Genes: (G_NEV05713__46__1 [NEV05713.1] and G_NEV05714__46__1 [NEV05714.1]) or G_NEV05639__46__1 [NEV05639.1] or G_NEV06287__46__1 [NEV06287.1] or G_NEV05155__46__1 [NEV05155.1] or G_NEV06313__46__1 [NEV06313.1] or G_NEV06312__46__1 [NEV06312.1] or G_NEV05325__46__1 [NEV05325.1]

2. Glutaminase, EC 6.3.5.2, 4.3.3.6, 6.3.5.5, 1.4.7.1, 6.3.5.4, 3.5.1.2, 6.3.4.2, 1.4.1.13, 3.5.1.38
   L-Glutamine + H2O => Ammonium + L-Glutamate  (cytoplasm)
   Genes: (G_NEV05713__46__1 [NEV05713.1] and G_NEV05714__46__1 [NEV05714.1]) or G_NEV05639__46__1 [NEV05639.1] or G_NEV06287__46__1 [NEV06287.1] or G_NEV05155__46__1 [NEV05155.1] or G_NEV06313__46__1 [NEV06313.1] or G_NEV06312__46__1 [NEV06312.1] or G_NEV05325__46__1 [NEV05325.1]

3. Glutamate Decarboxylase, EC 4.1.1.15
   H+ + L-Glutamate => 4-Aminobutanoate + CO2  (cytoplasm)
   Genes: G_NEV05254__46__1 [NEV05254.1]

4. Glutamate dehydrogenase (NADP), EC 1.4.1.13, 1.4.1.3, 1.4.1.4
   NADP+ + L-Glutamate + H2O <=> 2-Oxoglutarate + H+ + Ammonium + NADPH  (cytoplasm)
   Genes: G_NEV07571__46__1 [NEV07571.1] or G_NEV08056__46__1 [NEV08056.1] or (G_NEV05713__46__1 [NEV05713.1] and G_NEV05714__46__1 [NEV05714.1])

5. Glutamate synthase (NADPH), EC 1.4.1.13
   2-Oxoglutarate + H+ + L-Glutamine + NADPH => NADP+ + 2 L-Glutamate  (cytoplasm)
   Genes: G_NEV05713__46__1 [NEV05713.1] and G_NEV05714__46__1 [NEV05714.1]

6. Glutamine synthetase, EC 6.3.1.2
   Ammonium + ATP + L-Glutamate => H+ + ADP + Phosphate + L-Glutamine  (cytoplasm)
   Genes: G_NEV04531__46__1 [NEV04531.1]